CDP-diacylglycerol biosynthesis II in Limosilactobacillus vaginalis DSM 5837 = ATCC 49540
Subsystem of Generated by homology with MetaCyc database (JunGeng/Microbiota-D3), a genome-scale metabolic model of Limosilactobacillus vaginalis DSM 5837 = ATCC 49540. It holds 3 reactions and 3 genes.

- glycerone phosphate + NADH-P-OR-NOP + H+ => sn-glycerol 3-phosphate + NAD(P)+ in the system. glycerol-3-phosphate dehydrogenase (EC 1.1.1.94), encoded by N4627_RS01840 [WP_003717586.1].
- Acyl-[acyl-carrier protein] + ACYL-SN-GLYCEROL-3P => Acyl carrier protein + 1-acyl-2-hexadecenoyl-sn-glycero-3-phosphate in the system. 1-acylglycerol-3-phosphate acyltransferase;lysophosphatidate acyltransferase;acyl-[acp]:1-acyl-sn-glycerol-3-phosphate 2-O-acyltransferase;1-acyl-sn-gylcerol-3-phosphate acyl transferase (EC 2.3.1.51), encoded by N4627_RS03845 [WP_040531084.1].
- CTP + 1-acyl-2-hexadecenoyl-sn-glycero-3-phosphate + H+ => CDP-DAG + diphosphate in the system. phosphatidate cytidylyltransferase;CTP:phosphatidate cytidyltransferase;CDP-diacylglycerol synthase (EC 2.7.7.41), encoded by N4627_RS03885 [WP_040531093.1].

Genes: N4627_RS01840, N4627_RS03885, N4627_RS03845